Folate biosynthesis in an organism or community that the file does not name
Subsystem of bin12.mdl (vicru93/Community-scale-metabolic-modelling-in-AD), a genome-scale metabolic model of an organism or community that the file does not name. It holds 12 reactions and 14 genes.
The model file names no subsystems; reactions are grouped by the subsystem or pathway that their identifiers have in BiGG, VMH, KEGG or MetaCyc, so a group may be only a fragment of its pathway.

1. ATP:2-amino-4-hydroxy-6-hydroxymethyl-7,8-dihydropteridine 6'-pyrophosphotransferase (rxn02503_c0), EC 2.7.6.3
   ATP + 6-hydroxymethyl dihydropterin -> AMP + H+ + 2-Amino-4-hydroxy-6-hydroxymethyl-7-8-dihydropteridinediphosphate  (cytosol)
   Genes: bin12.fa_assembly.RAST.CDS.361_mRNA and bin12.fa_assembly.RAST.CDS.361

2. 2-amino-4-hydroxy-6-hydroxymethyl-7,8-dihydropteridine-diphosphate:4-aminobenzoate 2-amino-4-hydroxydihydropteridine-6-methenyltransferase (rxn02201_c0), EC 2.5.1.15
   ABEE + 2-Amino-4-hydroxy-6-hydroxymethyl-7-8-dihydropteridinediphosphate -> PPi + H+ + Dihydropteroate  (cytosol)
   Genes: (bin12.fa_assembly.RAST.CDS.1304_mRNA and bin12.fa_assembly.RAST.CDS.1304) or (bin12.fa_assembly.RAST.CDS.361_mRNA and bin12.fa_assembly.RAST.CDS.361)

3. 2-amino-4-hydroxy-6-hydroxymethyl-7,8-dihydropteridine:4-aminobenzoate 2-amino-4-hydroxydihydropteridine-6-methenyltransferase (rxn02200_c0), EC 2.5.1.15
   ABEE + 6-hydroxymethyl dihydropterin <-> H2O + Dihydropteroate  (cytosol)
   Genes: (bin12.fa_assembly.RAST.CDS.1304_mRNA and bin12.fa_assembly.RAST.CDS.1304) or (bin12.fa_assembly.RAST.CDS.361_mRNA and bin12.fa_assembly.RAST.CDS.361)

4. 7,8-dihydropteroate:L-glutamate ligase (ADP-forming) (rxn01603_c0), EC 6.3.2.17, 6.3.2.12
   ATP + L-Glutamate + Dihydropteroate -> ADP + Phosphate + H+ + Dihydrofolate  (cytosol)
   Genes: bin12.fa_assembly.RAST.CDS.415

5. chorismate:L-glutamine aminotransferase (rxn01257_c0), EC 2.6.1.85
   L-Glutamine + Chorismate <-> L-Glutamate + ADC  (cytosol)
   Genes: bin12.fa_assembly.RAST.CDS.1866

6. Tetrahydrofolate:L-glutamate gamma-ligase (ADP-forming) (rxn00689_c0), EC 6.3.2.17
   ATP + L-Glutamate + Tetrahydrofolate -> ADP + Phosphate + H+ + THF-L-glutamate  (cytosol)
   Genes: bin12.fa_assembly.RAST.CDS.415

7. GTP 8,9-hydrolase (rxn00302_c0), EC 3.5.4.16
   H2O + GTP -> Formamidopyrimidine nucleoside triphosphate  (cytosol)
   Genes: bin12.fa_assembly.RAST.CDS.901

8. formamidopyrimidine nucleoside triphosphate amidohydrolase (rxn03419_c0), EC 3.5.4.16
   H2O + Formamidopyrimidine nucleoside triphosphate <-> Formate + H+ + 2,5-Diaminopyrimidine nucleoside triphosphate  (cytosol)
   Genes: bin12.fa_assembly.RAST.CDS.901

9. 2,5-Diaminopyrimidine nucleoside triphosphate mutase (rxn03421_c0), EC 3.5.4.16
   2,5-Diaminopyrimidine nucleoside triphosphate <-> 2,5-Diamino-6-(5'-triphosphoryl-3',4'-trihydroxy-2'-oxopentyl)- amino-4-oxopyrimidine  (cytosol)
   Genes: bin12.fa_assembly.RAST.CDS.901 or (bin12.fa_assembly.RAST.CDS.357_mRNA and bin12.fa_assembly.RAST.CDS.357)

10. 2-Amino-4-hydroxy-6-(erythro-1,2,3-trihydroxypropyl) dihydropteridine triphosphate hydrolase (rxn03174_c0), EC 3.5.4.16
   2,5-Diamino-6-(5'-triphosphoryl-3',4'-trihydroxy-2'-oxopentyl)- amino-4-oxopyrimidine -> H2O + 7,8-Dihydroneopterin 3'-triphosphate  (cytosol)
   Genes: bin12.fa_assembly.RAST.CDS.901 or bin12.fa_assembly.RAST.CDS.2153

11. 2-amino-4-hydroxy-6-(erythro-1,2,3-trihydroxypropyl) dihydropteridine triphosphate lyase (rxn02986_c0), EC 4.2.3.12
   7,8-Dihydroneopterin 3'-triphosphate <-> Triphosphate + 6-Pyruvoyltetrahydropterin  (cytosol)
   Genes: bin12.fa_assembly.RAST.CDS.900 and bin12.fa_assembly.RAST.CDS.900_mRNA

12. 2-Amino-4-hydroxy-6-(erythro-1,2,3-trihydroxypropyl) dihydropteridine triphosphate phosphohydrolase (alkaline optimum) (rxn03167_c0), EC 3.1.3.1
   3 H2O + 7,8-Dihydroneopterin 3'-triphosphate -> 3 Phosphate + 3 H+ + Dihydroneopterin  (cytosol)
   Genes: bin12.fa_assembly.RAST.CDS.1028_mRNA and bin12.fa_assembly.RAST.CDS.1028